ROS detoxification in Staphylococcus aureus M0330
Subsystem of AGORA2 Staphylococcus aureus M0330, a genome-scale metabolic model of Staphylococcus aureus M0330, version 2.01. It holds 3 reactions and 8 genes.

1. Superoxide Dismutase (SPODM), EC 1.15.1.1
   2 proton + 2 superoxide → Hydrogen peroxide + O2  (cytosol)
   Genes: (SYM_RS07855 or SYM_RS14695) or (SYM_RS07855 or SYM_RS14695)
   KEGG R00275; MetaNetX MNXR104498

2. hydrogen peroxide reductase (thioredoxin) (THIORDXi), EC 1.11.1.7
   Hydrogen peroxide + Reduced thioredoxin → 2 Water + Oxidized thioredoxin  (cytosol)
   Genes: SYM_RS06400 or SYM_RS11165 or SYM_RS11135 or SYM_RS16725 or SYM_RS12675
   MetaNetX MNXR84323

3. Hydrogen-Peroxide:Hydrogen-Peroxide Oxidoreductase Ec:1.11.1.6 (r0010)
   2 Hydrogen peroxide → 2 Water + O2  (cytosol)
   Genes: SYM_RS13640
   MetaNetX MNXR1045